Achromobacter xylosoxidans GCA_023703405.1 (cristalzucsd/Achromobacter_xylosoxidans), a genome-scale metabolic model of Achromobacter xylosoxidans: subsystems with one or two reactions
The model file names no subsystems; reactions are grouped by the subsystem or pathway that their identifiers have in BiGG, VMH, KEGG or MetaCyc, so a group may be only a fragment of its pathway.

- H2O + CO2 <=> H+ + Bicarbonate in the cytoplasm. HCO3 equilibration reaction (EC 4.2.1.1), encoded by G_MCM2572410__46__1 or G_MCM2574722__46__1.
Subsystem: Butanoate metabolism

- O2 + 2 H2O + Urate => Hydrogen peroxide + CO2 + Allantoin in the cytoplasm. Uricase (EC 1.7.3.3), encoded by G_MCM2571165__46__1.
Subsystem: Nucleotides and nucleic acids

- 2 H+ + 2 Superoxide anion => O2 + Hydrogen peroxide in the cytoplasm. Superoxide dismutase (EC 1.15.1.1), encoded by G_MCM2574144__46__1 or G_MCM2574144__46__1 or G_MCM2572497__46__1 or G_MCM2571579__46__1.
- 2 Hydrogen peroxide => O2 + 2 H2O in the cytoplasm. Catalase (EC 1.11.1.21, 1.11.1.6), encoded by G_MCM2573221__46__1 or G_MCM2572755__46__1 or G_MCM2572755__46__1 or G_MCM2572936__46__1 or G_MCM2572936__46__1.
Subsystem: ROS Detoxification

- NAD+ + Choline => H+ + Betaine aldehyde + NADH in the cytoplasm. Choline dehydrogenase (EC 1.1.1.1), encoded by G_MCM2574410__46__1 or G_MCM2571942__46__1 or G_MCM2575672__46__1.
Subsystem: Other Amino Acid Metabolism

- S-Adenosyl-L-methionine + Trans-Aconitate => S-Adenosyl-L-homocysteine + E-3-carboxy-2-pentenedioate 6-methyl ester in the cytoplasm. Trans-aconitate methyltransferase (EC 2.1.1.144), encoded by G_MCM2570337__46__1.
- Trans-Aconitate <=> Cis-Aconitate in the cytoplasm. Aconitate isomerase (spontaneous) (EC 5.3.3.7), spontaneous (no gene).
Subsystem: Alternate Carbon

- ATP + H2O => H+ + ADP + Phosphate in the cytoplasm. ATP maintenance requirement (EC 3.6.1.5, 3.6.3.34, 3.6.3.20, 3.6.3.53, 3.6.3.8, 3.6.3.32, 3.6.4.12, 3.6.3.48, 3.6.3.40, 3.6.3.9, 3.6.3.23, 3.6.3.22, 3.6.3.54, 3.6.3.1, 3.6.1.8, 3.6.3.29, 3.6.3.17, 3.6.3.50, 3.6.3.39, 3.6.3.19, 3.6.3.4, 3.6.3.35, 3.6.3.16, 3.6.4.4, 3.6.3.37, 3.6.4.8, 3.6.3.31, 3.6.3.6, 3.6.4.5, 3.6.3.52, 3.6.3.2, 3.6.3.14, 3.6.3.51, 3.6.3.25, 3.6.3.38, 3.6.3.33, 3.6.3.43, 3.6.4.10, 3.6.4.13, 3.6.3.3, 3.6.3.10, 3.6.3.24, 3.6.3.44, 3.6.3.15, 3.6.3.5, 3.6.1.3, 3.6.1.15, 3.6.4.2, 3.6.4.3, 3.6.3.42, 3.6.3.11, 3.6.3.28, 3.6.3.30, 3.6.4.1, 3.6.4.11, 3.6.3.47, 3.6.4.6, 3.6.3.36, 3.6.3.21, 3.6.3.12, 3.6.3.18, 3.6.3.26, 3.6.3.27, 3.6.3.7, 3.6.4.9, 3.6.4.7, 3.6.3.46, 3.6.3.41, 3.6.3.49), no gene assigned.
- ATP + H2O => H+ + ADP + Phosphate in the cytoplasm. Nucleoside-triphosphatase (ATP) (EC 3.6.1.5, 3.6.3.34, 3.6.3.20, 3.6.3.53, 3.6.3.8, 3.6.3.32, 3.6.4.12, 3.6.3.48, 3.6.3.40, 3.6.3.9, 3.6.3.23, 3.6.3.22, 3.6.3.54, 3.6.3.1, 3.6.1.8, 3.6.3.29, 3.6.3.17, 3.6.3.50, 3.6.3.39, 3.6.3.19, 3.6.3.4, 3.6.3.35, 3.6.3.16, 3.6.4.4, 3.6.3.37, 3.6.4.8, 3.6.3.31, 3.6.3.6, 3.6.4.5, 3.6.3.52, 3.6.3.2, 3.6.3.14, 3.6.3.51, 3.6.3.25, 3.6.3.38, 3.6.3.33, 3.6.3.43, 3.6.4.10, 3.6.4.13, 3.6.3.3, 3.6.3.10, 3.6.3.24, 3.6.3.44, 3.6.3.15, 3.6.3.5, 3.6.1.3, 3.6.1.15, 3.6.4.2, 3.6.4.3, 3.6.3.42, 3.6.3.11, 3.6.3.28, 3.6.3.30, 3.6.4.1, 3.6.4.11, 3.6.3.47, 3.6.4.6, 3.6.3.36, 3.6.3.21, 3.6.3.12, 3.6.3.18, 3.6.3.26, 3.6.3.27, 3.6.3.7, 3.6.4.9, 3.6.4.7, 3.6.3.46, 3.6.3.41, 3.6.3.49), encoded by G_MCM2571059__46__1 or G_MCM2569999__46__1.
Subsystem: Biomass and maintenance functions

- ATP + H2O + Selenide => Phosphate + AMP + Selenophosphate in the cytoplasm. Selenophosphate synthase (EC 2.7.9.3), encoded by G_MCM2575284__46__1.
Subsystem: Selenoamino acid metabolism

- Hydrogen peroxide + Reduced thioredoxin => Oxidized thioredoxin + 2 H2O in the cytoplasm. Hydrogen peroxide reductase (thioredoxin) (EC 1.11.1.15, 1.11.1.16), encoded by (G_MCM2569577__46__1 and G_MCM2569576__46__1) or G_MCM2571439__46__1 or G_MCM2574004__46__1 or G_MCM2571740__46__1 or G_MCM2572525__46__1 or G_MCM2571724__46__1.
Subsystem: Cofactor and Prosthetic Group Metabolism

- 2 Flavodoxin semi oxidized + NADPH => 2 Flavodoxin reduced + H+ + NADP+ in the cytoplasm. Flavodoxin reductase (NADPH), encoded by G_MCM2569545__46__1.
Subsystem: Iron uptake and metabolism

- 3-Oxoadipyl-CoA + CoA => Acetyl-CoA + Succinyl-CoA in the cytoplasm. 3-oxoadipyl-CoA thiolase (EC 2.3.1.16, 2.3.1.174), encoded by G_MCM2573110__46__1 or G_MCM2570720__46__1 or G_MCM2574154__46__1 or G_MCM2573284__46__1 or G_MCM2573323__46__1 or G_MCM2575484__46__1 or G_MCM2575002__46__1 or G_MCM2575006__46__1 or G_MCM2573769__46__1 or G_MCM2572500__46__1.
Subsystem: Benzoate degradation

- Hydroxymethylglutaryl CoA => Acetyl-CoA + Acetoacetate in the cytoplasm. Hydroxymethylglutaryl-CoA lyase (EC 4.1.3.4), encoded by G_MCM2572199__46__1.
Subsystem: Terpenoid backbone biosynthesis

- Hydrogen cyanide + Thiosulfate => Thiocyanate + H+ + Sulfite in the cytoplasm. Cyanide sulfurtransferase (EC 2.8.1.1), encoded by G_MCM2571365__46__1.
Subsystem: Sulfite metabolism

- H2O + FMN => Phosphate + Riboflavin in the cytoplasm. Acid phosphatase (FMN) (EC 3.1.3.102, 3.1.3.2), encoded by G_MCM2575173__46__1.
Subsystem: Riboflavin metabolism

- NADP+ + H2O + Betaine aldehyde => 2 H+ + Glycine betaine + NADPH in the cytoplasm. Betaine-aldehyde dehydrogenase (EC 1.2.1.8), encoded by G_MCM2575247__46__1.
Subsystem: Alternate Carbon and Nitrogen source, Amines and Polyamines Metabolism

- NAD+ + H2O + Betaine aldehyde => 2 H+ + Glycine betaine + NADH in the cytoplasm. Betaine-aldehyde dehydrogenase (EC 1.2.1.8), encoded by G_MCM2575247__46__1.
Subsystem: Glycine, serine and threonine metabolism

- 2 Reduced glutathione + Hydrogen peroxide => 2 H2O + Oxidized glutathione in the cytoplasm. Glutathione peridoxase (EC 1.11.1.9), encoded by G_MCM2574004__46__1.
Subsystem: Glutathione metabolism